Reactions with no subsystem in Bordetella petrii (strain ATCC BAA-461 / DSM 12804 / CCUG 43448) (part 5 of 7)
Subsystem of Path2Models BMID000000141046, a genome-scale metabolic model of Bordetella petrii (strain ATCC BAA-461 / DSM 12804 / CCUG 43448). It holds 834 reactions and 940 genes.

447. S-adenosyl-L-methionine:tRNA 5-methylaminomethyl-2-thiouridine methyltransferase (MNXR59168_i), EC 2.1.1.61
   H(+) + S-adenosyl-L-homocysteine + tRNA containing 5-methylaminomethyl-2-thiouridylate ⇌ S-adenosyl-L-methionine + a tRNA containing 5-aminomethyl-2-thiouridine  (intracellular)
   Genes: MetaCyc_GJBO_2759_MONOMER

448. MNXR710_i, EC 2.1.1.163
   H(+) + S-adenosyl-L-homocysteine + menaquinol-8 ⇌ S-adenosyl-L-methionine + 2-demethylmenaquinol-8  (intracellular)
   Genes: MetaCyc_GJBO_485_MONOMER or MetaCyc_GJBO_4516_MONOMER

449. MNXR57541_i, EC 2.1.1.221
   H(+) + S-adenosyl-L-homocysteine + N1-methylguanine9 in tRNA ⇌ guanine9 in tRNA + S-adenosyl-L-methionine  (intracellular)
   Genes: MetaCyc_GJBO_2031_MONOMER

450. MNXR57540_i, EC 2.1.1.228
   H(+) + S-adenosyl-L-homocysteine + N1-methylguanine37 in tRNA ⇌ guanine37 in tRNA + S-adenosyl-L-methionine  (intracellular)
   Genes: MetaCyc_GJBO_2031_MONOMER

451. MNXR19361_i, EC 2.1.1.77
   H(+) + S-adenosyl-L-homocysteine + a protein L-β-isoaspartate α-methyl ester ⇌ S-adenosyl-L-methionine + a [protein]-L-β-isoaspartate  (intracellular)
   Genes: MetaCyc_GJBO_492_MONOMER or MetaCyc_GJBO_2575_MONOMER

452. MNXR62389_i, EC 2.1.1.197
   S-adenosyl-L-homocysteine + malonyl-CoA methyl ester ⇌ S-adenosyl-L-methionine + malonyl-CoA  (intracellular)

453. MNXR63797_i, EC 2.3.1.41
   H(+) + a myristoyl-[acp] + malonyl-CoA ⇌ CoA + CO(2) + a 3-oxo-palmitoyl-[acp]  (intracellular)
   Genes: MetaCyc_GJBO_1777_MONOMER or MetaCyc_GJBO_1781_MONOMER or MetaCyc_GJBO_4190_MONOMER or MetaCyc_GJBO_4504_MONOMER or MetaCyc_GJBO_4507_MONOMER

454. MNXR37885_i, EC 2.3.1.41
   CO(2) + a 3-oxo-palmitoyl-[acp] + holo-[acyl-carrier protein] ⇌ a myristoyl-[acp] + a malonyl-[acp]  (intracellular)

455. MNXR37201_i, EC 2.3.1.-
   holo-[acyl-carrier protein] + Kdo2-lipid A(6-) ⇌ (KDO)2-(lauroyl)-lipid IVA + a myristoyl-[acp]  (intracellular)

456. MNXR23953_i, EC 1.3.1.9
   H(+) + NADH(2-) + a trans tetradec-2-enoyl-[acp] ⇌ a myristoyl-[acp] + NAD(+)  (intracellular)

457. MNXR61443_i, EC 1.1.1.178
   H(+) + NADH(2-) + 2-methylacetoacetyl-CoA(4-) ⇌ 2-methyl-3-hydroxybutyryl-CoA + NAD(+)  (intracellular)
   Genes: MetaCyc_GJBO_553_MONOMER

458. MNXR64201_i, EC 4.2.1.17
   H2O + 2-methylbut-2-enoyl-CoA ⇌ 2-methyl-3-hydroxybutyryl-CoA  (intracellular)
   Genes: MetaCyc_GJBO_30_MONOMER or MetaCyc_GJBO_270_MONOMER or MetaCyc_GJBO_364_MONOMER or MetaCyc_GJBO_376_MONOMER or MetaCyc_GJBO_554_MONOMER or MetaCyc_GJBO_1172_MONOMER or MetaCyc_GJBO_1173_MONOMER or MetaCyc_GJBO_1226_MONOMER or MetaCyc_GJBO_1245_MONOMER or MetaCyc_GJBO_3326_MONOMER or MetaCyc_GJBO_3480_MONOMER or MetaCyc_GJBO_3734_MONOMER or MetaCyc_GJBO_4223_MONOMER or MetaCyc_GJBO_335_MONOMER or MetaCyc_GJBO_472_MONOMER or MetaCyc_GJBO_794_MONOMER or MetaCyc_GJBO_828_MONOMER or MetaCyc_GJBO_1131_MONOMER or MetaCyc_GJBO_1145_MONOMER or MetaCyc_GJBO_1185_MONOMER or MetaCyc_GJBO_1236_MONOMER or MetaCyc_GJBO_1254_MONOMER or MetaCyc_GJBO_1261_MONOMER or MetaCyc_GJBO_1957_MONOMER or MetaCyc_GJBO_2537_MONOMER or MetaCyc_GJBO_2591_MONOMER or MetaCyc_GJBO_3329_MONOMER or MetaCyc_GJBO_3956_MONOMER or MetaCyc_GJBO_4422_MONOMER or MetaCyc_GJBO_4790_MONOMER

459. (S)-3-methyl-2-oxopentanoate:NAD+ 2-oxidoreductase (CoA-methylbutanoylating) (MNXR32040_i), EC 1.2.1.-, 1.2.1.25
   CoA + (S)-3-methyl-2-oxovalerate + NAD(+) ⇌ NADH(2-) + CO(2) + 2-methylbutanoyl-CoA  (intracellular)
   Genes: MetaCyc_GJBO_3562_MONOMER

460. MNXR37192_i, EC 2.3.1.168
   2-methylbutanoyl-CoA + an [apo BCAA dehydrogenase E2 protein] N6-dihydrolipoyl-L-lysine ⇌ [lipoamide acyltransferase] N6-S-[2-methylbutanoyl]dihydrolipoyl-L-lysine + CoA  (intracellular)

461. MNXR20554_i, EC 1.2.4.4
   (S)-3-methyl-2-oxovalerate + an [apo BCAA dehydrogenase E2 protein] N6-lipoyl-L-lysine ⇌ [lipoamide acyltransferase] N6-S-[2-methylbutanoyl]dihydrolipoyl-L-lysine + CO(2)  (intracellular)
   Genes: MetaCyc_GJBO_3562_MONOMER or MetaCyc_GJBO_3563_MONOMER

462. MNXR64009_i, EC 2.3.1.41
   a cis-delta17-C36:1-[acp] + a malonyl-[acp] ⇌ a cis-delta19-3-oxo-C38:1-[acp] + CO(2) + holo-[acyl-carrier protein]  (intracellular)
   Genes: MetaCyc_GJBO_1777_MONOMER or MetaCyc_GJBO_1781_MONOMER or MetaCyc_GJBO_4190_MONOMER or MetaCyc_GJBO_4504_MONOMER or MetaCyc_GJBO_4507_MONOMER

463. MNXR64020_i, EC 2.3.1.41
   a cis-delta11-3-oxo-C30:1-[acp] + CO(2) + holo-[acyl-carrier protein] ⇌ a cis-delta9-C28:1-[acp] + a malonyl-[acp]  (intracellular)
   Genes: MetaCyc_GJBO_1777_MONOMER or MetaCyc_GJBO_1781_MONOMER or MetaCyc_GJBO_4190_MONOMER or MetaCyc_GJBO_4504_MONOMER or MetaCyc_GJBO_4507_MONOMER

464. MNXR64045_i, EC 2.3.1.41
   a cis-delta5-C24:1-[acp] + a malonyl-[acp] ⇌ a cis-delta7-3-oxo-C26:1-[acp] + CO(2) + holo-[acyl-carrier protein]  (intracellular)
   Genes: MetaCyc_GJBO_1777_MONOMER or MetaCyc_GJBO_1781_MONOMER or MetaCyc_GJBO_4190_MONOMER or MetaCyc_GJBO_4504_MONOMER or MetaCyc_GJBO_4507_MONOMER

465. MNXR64034_i, EC 2.3.1.41
   a cis-delta11-C30:1-[acp] + a malonyl-[acp] ⇌ a cis-delta13-3-oxo-C32:1-[acp] + CO(2) + holo-[acyl-carrier protein]  (intracellular)
   Genes: MetaCyc_GJBO_1777_MONOMER or MetaCyc_GJBO_1781_MONOMER or MetaCyc_GJBO_4190_MONOMER or MetaCyc_GJBO_4504_MONOMER or MetaCyc_GJBO_4507_MONOMER

466. MNXR64047_i, EC 2.3.1.41
   a cis-delta13-C32:1-[acp] + a malonyl-[acp] ⇌ a cis-delta15-3-oxo-C34:1-[acp] + CO(2) + holo-[acyl-carrier protein]  (intracellular)
   Genes: MetaCyc_GJBO_1777_MONOMER or MetaCyc_GJBO_1781_MONOMER or MetaCyc_GJBO_4190_MONOMER or MetaCyc_GJBO_4504_MONOMER or MetaCyc_GJBO_4507_MONOMER

467. MNXR64038_i, EC 2.3.1.41
   a cis-docos-3-enoyl-[acp] + a malonyl-[acp] ⇌ a cis-delta5-3-oxo-C24:1-[acp] + CO(2) + holo-[acyl-carrier protein]  (intracellular)
   Genes: MetaCyc_GJBO_1777_MONOMER or MetaCyc_GJBO_1781_MONOMER or MetaCyc_GJBO_4190_MONOMER or MetaCyc_GJBO_4504_MONOMER or MetaCyc_GJBO_4507_MONOMER

468. MNXR47463_i, EC 2.3.1.41
   CO(2) + an acetoacetyl-[acp] + holo-[acyl-carrier protein] ⇌ acetyl-[acyl-carrier protein] + a malonyl-[acp]  (intracellular)
   Genes: MetaCyc_GJBO_4926_MONOMER

469. MNXR62388_i, EC 2.3.1.180
   a 3-oxo-glutaryl-[acp] methyl ester + CoA + CO(2) ⇌ a malonyl-[acp] + malonyl-CoA methyl ester  (intracellular)

470. MNXR37790_i
   a 3-oxo-petroslinoyl-[acp] + CO(2) + holo-[acyl-carrier protein] ⇌ a Δ4-hexadecenoyl-[acp] + a malonyl-[acp]  (intracellular)

471. MNXR62017_i, EC 2.3.1.39
   H(+) + holo-[acyl-carrier protein] + malonyl-CoA ⇌ CoA + a malonyl-[acp]  (intracellular)
   Genes: MetaCyc_GJBO_1778_MONOMER

472. MNXR37887_i, EC 3.1.2.14
   H2O + a palmitoyl-[acp] ⇌ H(+) + palmitate + holo-[acyl-carrier protein]  (intracellular)

473. MNXR63775_i, EC 3.1.2.14
   H2O + a stearoyl-[acp] ⇌ H(+) + stearate + holo-[acyl-carrier protein]  (intracellular)

474. MNXR38007_i, EC 2.3.1.51
   1-palmitoyl-sn-glycerol 3-phosphate + a palmitoyl-[acp] ⇌ dipalmitoyl phosphatidate + holo-[acyl-carrier protein]  (intracellular)
   Genes: MetaCyc_GJBO_787_MONOMER

475. MNXR63793_i, EC 2.3.1.41
   H(+) + a hexanoyl-[acp] + malonyl-CoA ⇌ CoA + CO(2) + a 3-oxo-octanoyl-[acp]  (intracellular)
   Genes: MetaCyc_GJBO_1777_MONOMER or MetaCyc_GJBO_1781_MONOMER or MetaCyc_GJBO_4190_MONOMER or MetaCyc_GJBO_4504_MONOMER or MetaCyc_GJBO_4507_MONOMER

476. MNXR61998_i, EC 1.2.4.4
   H(+) + 4-methyl-2-oxopentanoate + an [apo BCAA dehydrogenase E2 protein] N6-lipoyl-L-lysine ⇌ a [apo BCAA dehydrogenase E2 protein] N6-S-[3-methylbutanoyl]dihydrolipoyl-L-lysine + CO(2)  (intracellular)
   Genes: MetaCyc_GJBO_3562_MONOMER or MetaCyc_GJBO_3563_MONOMER

477. MNXR63219_i
   H(+) + a 2(R)-hydroperoxy fatty acid ⇌ CO(2) + H2O + fatty aldehyde  (intracellular)

478. MNXR62871_i, EC 4.1.1.-
   H(+) + 3-oxo monocarboxylic acid ⇌ CO(2) + methyl ketone  (intracellular)

479. MNXR64061_i, EC 6.4.1.3
   H(+) + 2-carboxyl-cerotoyl-CoA ⇌ hexacosanoyl-CoA + CO(2)  (intracellular)
   Genes: MetaCyc_GJBO_1167_MONOMER or MetaCyc_GJBO_1168_MONOMER

480. MNXR62057_i, EC 4.1.1.8
   H(+) + oxalyl-CoA(5-) ⇌ CO(2) + formyl-CoA  (intracellular)

481. MNXR63855_i, EC 2.8.3.16
   formate + oxalyl-CoA(5-) ⇌ oxalate(2-) + formyl-CoA  (intracellular)
   Genes: MetaCyc_GJBO_265_MONOMER or MetaCyc_GJBO_369_MONOMER or MetaCyc_GJBO_1234_MONOMER or MetaCyc_GJBO_1241_MONOMER or MetaCyc_GJBO_1963_MONOMER or MetaCyc_GJBO_1984_MONOMER or MetaCyc_GJBO_2184_MONOMER or MetaCyc_GJBO_2817_MONOMER or MetaCyc_GJBO_2913_MONOMER or MetaCyc_GJBO_3250_MONOMER or MetaCyc_GJBO_3334_MONOMER or MetaCyc_GJBO_3347_MONOMER or MetaCyc_GJBO_3479_MONOMER or MetaCyc_GJBO_3486_MONOMER or MetaCyc_GJBO_3603_MONOMER or MetaCyc_GJBO_3733_MONOMER or MetaCyc_GJBO_3955_MONOMER or MetaCyc_GJBO_3957_MONOMER or MetaCyc_GJBO_4224_MONOMER or MetaCyc_GJBO_4423_MONOMER or MetaCyc_GJBO_4519_MONOMER or MetaCyc_GJBO_4848_MONOMER

482. MNXR22393_i
   3 H(+) + L-threonate + oxalate(2-) ⇌ hydrogen peroxide + dehydroascorbate (bicyclic form)  (intracellular)

483. MNXR22392_i
   H(+) + H2O + L-dehydroascorbate ⇌ dehydroascorbate (bicyclic form)  (intracellular)

484. MNXR22391_i
   H(+) + 2,3-diketogulonate ⇌ dehydroascorbate (bicyclic form)  (intracellular)

485. MNXR22397_i
   3 H(+) + cyclic-2,3-O-oxalyl-L-threonate ⇌ dehydroascorbate (bicyclic form)  (intracellular)

486. MNXR62056_i, EC 2.8.3.2
   succinate(2-) + oxalyl-CoA(5-) ⇌ oxalate(2-) + succinyl-CoA  (intracellular)

487. MNXR61980_i, EC 2.3.1.46
   CoA + O-succinyl-L-homoserinate(1-) ⇌ L-homoserine zwitterion + succinyl-CoA  (intracellular)

488. MNXR61630_i, EC 2.8.3.5
   3-oxo monocarboxylic acid + succinyl-CoA ⇌ 3-oxo-fatty acyl-CoA(4-) + succinate(2-)  (intracellular)
   Genes: MetaCyc_GJBO_1442_MONOMER or MetaCyc_GJBO_1187_MONOMER or MetaCyc_GJBO_1188_MONOMER or MetaCyc_GJBO_1441_MONOMER or MetaCyc_GJBO_1813_MONOMER or MetaCyc_GJBO_1814_MONOMER or MetaCyc_GJBO_4243_MONOMER

489. MNXR61995_i, EC 2.3.1.16
   CoA + 3-oxo-fatty acyl-CoA(4-) ⇌ acetyl-CoA(4-) + a 2,3,4-saturated fatty acyl CoA  (intracellular)
   Genes: MetaCyc_GJBO_57_MONOMER or MetaCyc_GJBO_2693_MONOMER or MetaCyc_GJBO_2998_MONOMER or MetaCyc_GJBO_2217_MONOMER or MetaCyc_GJBO_3457_MONOMER or MetaCyc_GJBO_3461_MONOMER

490. MNXR22325_i, EC 2.3.1.16
   CoA + 3,22-dioxochol-4-en-24-oyl-CoA ⇌ acetyl-CoA(4-) + 3-oxo-23,24-bisnorchol-4-en-22-oyl-CoA  (intracellular)
   Genes: MetaCyc_GJBO_57_MONOMER or MetaCyc_GJBO_2693_MONOMER or MetaCyc_GJBO_2998_MONOMER or MetaCyc_GJBO_2217_MONOMER or MetaCyc_GJBO_3457_MONOMER or MetaCyc_GJBO_3461_MONOMER

491. MNXR63113_i, EC 2.3.1.16
   CoA + 3-oxodecanoyl-CoA ⇌ acetyl-CoA(4-) + octanoyl-CoA(4-)  (intracellular)
   Genes: MetaCyc_GJBO_57_MONOMER or MetaCyc_GJBO_2693_MONOMER or MetaCyc_GJBO_2998_MONOMER

492. MNXR21332_i, EC 2.3.1.16
   CoA + 4-hydroxybenzoyl-acetyl-CoA ⇌ acetyl-CoA(4-) + 4-hydroxybenzoyl-CoA(4-)  (intracellular)
   Genes: MetaCyc_GJBO_57_MONOMER or MetaCyc_GJBO_2693_MONOMER or MetaCyc_GJBO_2998_MONOMER or MetaCyc_GJBO_2217_MONOMER or MetaCyc_GJBO_3457_MONOMER or MetaCyc_GJBO_3461_MONOMER or MetaCyc_GJBO_53_MONOMER or MetaCyc_GJBO_383_MONOMER or MetaCyc_GJBO_1133_MONOMER or MetaCyc_GJBO_1243_MONOMER or MetaCyc_GJBO_1661_MONOMER

493. MNXR1597_i, EC 2.3.1.57, 2.6.1.29
   H(+) + CoA + N(1)-acetylsperminium(3+) ⇌ acetyl-CoA(4-) + spermine(4+)  (intracellular)
   Genes: MetaCyc_GJBO_2334_MONOMER

494. MNXR4886_i, EC 2.3.1.57
   H(+) + CoA + N(1)-acetylspermidine ⇌ spermidine(3+) + acetyl-CoA(4-)  (intracellular)
   Genes: MetaCyc_GJBO_2334_MONOMER

495. MNXR20296_i, EC 2.3.1.57
   H(+) + CoA + Aliphatic-N-Acetyl-Diamines ⇌ an aliphatic α,ω-diamine + acetyl-CoA(4-)  (intracellular)
   Genes: MetaCyc_GJBO_2334_MONOMER

496. MNXR62625_i, EC 2.3.1.9
   CoA + β-ketovaleryl-CoA ⇌ acetyl-CoA(4-) + propanoyl-CoA  (intracellular)
   Genes: MetaCyc_GJBO_896_MONOMER or MetaCyc_GJBO_4435_MONOMER or MetaCyc_GJBO_3328_MONOMER

497. MNXR62075_i, EC 6.2.1.13
   ADP + phosphate + propanoyl-CoA ⇌ CoA + ATP + propionate  (intracellular)
   Genes: MetaCyc_GJBO_1229_MONOMER

498. MNXR62077_i, EC 6.2.1.17
   diphosphate(3-) + AMP + propanoyl-CoA ⇌ CoA + ATP + propionate  (intracellular)
   Genes: MetaCyc_GJBO_1803_MONOMER

499. MNXR62028_i, EC 2.3.1.9
   CoA + 2-methylacetoacetyl-CoA(4-) ⇌ acetyl-CoA(4-) + propanoyl-CoA  (intracellular)
   Genes: MetaCyc_GJBO_896_MONOMER or MetaCyc_GJBO_4435_MONOMER or MetaCyc_GJBO_3328_MONOMER

500. MNXR61478_i, EC 2.3.3.5
   H2O + oxaloacetate + propanoyl-CoA ⇌ H(+) + CoA + (2S,3S)-2-methylcitrate(3-)  (intracellular)
   Genes: MetaCyc_GJBO_1840_MONOMER

501. MNXR33677_i, EC 4.2.1.79
   (Z)-but-2-ene-1,2,3-tricarboxylate + H2O ⇌ (2S,3S)-2-methylcitrate(3-)  (intracellular)
   Genes: MetaCyc_GJBO_1836_MONOMER

502. MNXR63834_i, EC 2.3.1.176
   CoA + 3α,7α-dihydroxy-24-oxo-5β-cholestanoyl CoA ⇌ chenodeoxycholoyl-CoA + propanoyl-CoA  (intracellular)
   Genes: MetaCyc_GJBO_2998_MONOMER

503. MNXR61505_i, EC 2.3.1.176
   CoA + 3alpha,7alpha,12alpha-trihydroxy-24-oxo-5beta-cholestan-26-oyl-CoA(4-) ⇌ choloyl-CoA + propanoyl-CoA  (intracellular)
   Genes: MetaCyc_GJBO_2998_MONOMER

504. MNXR61984_i, EC 2.3.3.10
   H2O + acetyl-CoA(4-) + acetoacetyl-CoA ⇌ H(+) + CoA + (3S)-3-hydroxy-3-methylglutaryl-CoA(5-)  (intracellular)

505. MNXR62018_i, EC 4.1.1.9
   H(+) + malonyl-CoA ⇌ CO(2) + acetyl-CoA(4-)  (intracellular)
   Genes: MetaCyc_GJBO_3318_MONOMER

506. MNXR19372_i, EC 2.3.1.128
   CoA + a ribosomal protein-N-acetyl-L-alanine ⇌ acetyl-CoA(4-) + a ribosomal protein-L-alanine  (intracellular)
   Genes: MetaCyc_GJBO_1897_MONOMER

507. (E)-Glutaconate CoA-transferase (MNXR8462_i), EC 2.8.3.12
   acetate + trans-glutaconyl-CoA ⇌ acetyl-CoA(4-) + (E)-glutaconate(2-)  (intracellular)
   Genes: MetaCyc_GJBO_3735_MONOMER or MetaCyc_GJBO_3736_MONOMER

508. MNXR58194_i, EC 2.8.3.12
   3 H(+) + acetate + 2-Hydroxyglutaryl-CoA ⇌ 4 H(+) + acetyl-CoA(4-) + (R)-2-hydroxyglutarate  (intracellular)
   Genes: MetaCyc_GJBO_3735_MONOMER or MetaCyc_GJBO_3736_MONOMER

509. TDPFUCACTRANS-RXN.c (MNXR38079_i), EC 2.3.1.-, 2.3.1.210
   H(+) + CoA + dTDP-4-acetamido-4,6-dideoxy-D-galactose ⇌ dTDP-4-amino-4,6-dideoxy-D-galactose + acetyl-CoA(4-)  (intracellular)

510. MNXR24053_i
   CO(2) + Cl(-) + protoanemonin ⇌ (2-chloro-5-oxo-2,5-dihydro-2-furyl)acetate  (intracellular)
   Genes: MetaCyc_GJBO_3806_MONOMER

511. MNXR13050_i
   H2O + (2-chloro-5-oxo-2,5-dihydro-2-furyl)acetate ⇌ 2 H(+) + Cl(-) + maleylacetate  (intracellular)

512. MNXR18699_i, EC 4.5.1.-
   H(+) + 3,5-dichloro-2-methyl-muconolactone ⇌ Cl(-) + 3-chloro-2-methyl-dienelactone  (intracellular)

513. MNXR10796_i
   H2O + 3-chloro-2-methyl-dienelactone ⇌ 3 H(+) + 3-chloro-2-methyl-maleylacetate  (intracellular)

514. MNXR61974_i, EC 2.5.1.18
   H(+) + 2,4-dinitrophenyl-S-glutathione + Cl(-) ⇌ 1-chloro-2,4-dinitrobenzene + glutathione  (intracellular)
   Genes: MetaCyc_GJBO_1537_MONOMER or MetaCyc_GJBO_3672_MONOMER or MetaCyc_GJBO_3783_MONOMER or MetaCyc_GJBO_4604_MONOMER or MetaCyc_GJBO_516_MONOMER or MetaCyc_GJBO_1293_MONOMER or MetaCyc_GJBO_1295_MONOMER or MetaCyc_GJBO_1538_MONOMER or MetaCyc_GJBO_1611_MONOMER or MetaCyc_GJBO_2359_MONOMER or MetaCyc_GJBO_2361_MONOMER or MetaCyc_GJBO_2468_MONOMER or MetaCyc_GJBO_2515_MONOMER or MetaCyc_GJBO_2757_MONOMER or MetaCyc_GJBO_3011_MONOMER or MetaCyc_GJBO_3014_MONOMER or MetaCyc_GJBO_3398_MONOMER or MetaCyc_GJBO_3782_MONOMER or MetaCyc_GJBO_3784_MONOMER or MetaCyc_GJBO_3952_MONOMER or MetaCyc_GJBO_4395_MONOMER or MetaCyc_GJBO_4785_MONOMER or MetaCyc_GJBO_4979_MONOMER

515. MNXR20655_i, EC 1.8.4.-
   2 glutathione + an oxidized glutaredoxin ⇌ glutathione disulfide(2-) + a reduced glutaredoxin  (intracellular)

516. MNXR24028_i, EC 1.20.4.1
   H2O + arsenite(1-) + an oxidized glutaredoxin ⇌ a reduced glutaredoxin + arsenate(2-)  (intracellular)
   Genes: MetaCyc_GJBO_1034_MONOMER or MetaCyc_GJBO_2509_MONOMER or MetaCyc_GJBO_2566_MONOMER or MetaCyc_GJBO_4619_MONOMER

517. MNXR62674_i, EC 1.8.4.9
   3 H(+) + selenous acid + AMP + glutathione disulfide(2-) ⇌ 2 H(+) + adenosine 5'-phosphoselenate + 2 glutathione  (intracellular)

518. MNXR63158_i, EC 2.5.1.18
   glutathione + 4-hydroxynon-2-enal ⇌ 4-hydroxy-2-nonenal-glutathione conjugate  (intracellular)
   Genes: MetaCyc_GJBO_1537_MONOMER or MetaCyc_GJBO_3672_MONOMER or MetaCyc_GJBO_3783_MONOMER or MetaCyc_GJBO_4604_MONOMER or MetaCyc_GJBO_516_MONOMER or MetaCyc_GJBO_1293_MONOMER or MetaCyc_GJBO_1295_MONOMER or MetaCyc_GJBO_1538_MONOMER or MetaCyc_GJBO_1611_MONOMER or MetaCyc_GJBO_2359_MONOMER or MetaCyc_GJBO_2361_MONOMER or MetaCyc_GJBO_2468_MONOMER or MetaCyc_GJBO_2515_MONOMER or MetaCyc_GJBO_2757_MONOMER or MetaCyc_GJBO_3011_MONOMER or MetaCyc_GJBO_3014_MONOMER or MetaCyc_GJBO_3398_MONOMER or MetaCyc_GJBO_3782_MONOMER or MetaCyc_GJBO_3784_MONOMER or MetaCyc_GJBO_3952_MONOMER or MetaCyc_GJBO_4395_MONOMER or MetaCyc_GJBO_4785_MONOMER or MetaCyc_GJBO_4979_MONOMER

519. MNXR20437_i, EC 2.5.1.18
   glutathione + RX ⇌ HX + a glutathione-toxin conjugate  (intracellular)
   Genes: MetaCyc_GJBO_1537_MONOMER or MetaCyc_GJBO_3672_MONOMER or MetaCyc_GJBO_3783_MONOMER or MetaCyc_GJBO_4604_MONOMER or MetaCyc_GJBO_516_MONOMER or MetaCyc_GJBO_1293_MONOMER or MetaCyc_GJBO_1295_MONOMER or MetaCyc_GJBO_1538_MONOMER or MetaCyc_GJBO_1611_MONOMER or MetaCyc_GJBO_2359_MONOMER or MetaCyc_GJBO_2361_MONOMER or MetaCyc_GJBO_2468_MONOMER or MetaCyc_GJBO_2515_MONOMER or MetaCyc_GJBO_2757_MONOMER or MetaCyc_GJBO_3011_MONOMER or MetaCyc_GJBO_3014_MONOMER or MetaCyc_GJBO_3398_MONOMER or MetaCyc_GJBO_3782_MONOMER or MetaCyc_GJBO_3784_MONOMER or MetaCyc_GJBO_3952_MONOMER or MetaCyc_GJBO_4395_MONOMER or MetaCyc_GJBO_4785_MONOMER or MetaCyc_GJBO_4979_MONOMER

520. MNXR62701_i
   H(+) + NADPH + selenodiglutathione(2-) ⇌ H(+) + NADP(+) + glutathione + glutathioselenol(1-)  (intracellular)

521. MNXR62703_i
   H(+) + NADPH + glutathioselenol(1-) ⇌ NADP(+) + glutathione + hydrogen selenide  (intracellular)

522. S-(2-Hydroxyacyl)glutathione hydrolase (MNXR59599_i), EC 3.1.2.6
   H2O + S-(2-hydroxyacyl)glutathione ⇌ glutathione + 2-hydroxy carboxylate  (intracellular)
   Genes: MetaCyc_GJBO_634_MONOMER

523. MNXR23659_i, EC 2.3.2.2
   hypoglycin A + glutathione ⇌ hypoglycin B + L-cysteinylglycine  (intracellular)
   Genes: MetaCyc_GJBO_2887_MONOMER

524. NADPH2:quinone oxidoreductase (MNXR35716_i), EC 1.6.5.5
   a quinone + NADPH ⇌ NADP(+) + semiquinone  (intracellular)
   Genes: MetaCyc_GJBO_394_MONOMER or MetaCyc_GJBO_1260_MONOMER or MetaCyc_GJBO_2116_MONOMER or MetaCyc_GJBO_3105_MONOMER or MetaCyc_GJBO_3335_MONOMER or MetaCyc_GJBO_4043_MONOMER

525. MNXR6719_i, EC 1.1.1.128, 1.1.1.264
   H(+) + NADPH + 5-dehydro-D-gluconate ⇌ L-idonate + NADP(+)  (intracellular)
   Genes: MetaCyc_GJBO_4008_MONOMER

526. MNXR21918_i, EC 1.1.1.264, 1.1.1.n8
   H(+) + NADH(2-) + 5-dehydro-D-gluconate ⇌ L-idonate + NAD(+)  (intracellular)
   Genes: MetaCyc_GJBO_4008_MONOMER

527. RXN0-7021
   2-dehydro-L-idonate + NADPH + H(+) ⇌ L-idonate + NADP(+)  (intracellular)
   Genes: MetaCyc_GJBO_2714_MONOMER

528. MNXR63284_i, EC 1.1.1.36
   H(+) + NADPH + acetoacetyl-CoA ⇌ (R)-3-hydroxybutanoyl-CoA(4-) + NADP(+)  (intracellular)
   Genes: MetaCyc_GJBO_1874_MONOMER

529. MNXR63991_i, EC 2.3.1.-
   CoA + a poly-β-hydroxybutyrate ⇌ (R)-3-hydroxybutanoyl-CoA(4-) + a poly-β-hydroxybutyrate  (intracellular)
   Genes: MetaCyc_GJBO_1873_MONOMER

530. MNXR61633_i, EC 3.1.1.75
   (R)-3-hydroxybutanoate + a poly-β-hydroxybutyrate ⇌ H2O + a poly-β-hydroxybutyrate  (intracellular)
   Genes: MetaCyc_GJBO_1751_MONOMER

531. MNXR62894_i, EC 1.1.1.36
   H(+) + 3-oxo-fatty acyl-CoA(4-) + NADPH ⇌ NADP(+) + a (3R)-3-hydroxyacyl-CoA  (intracellular)
   Genes: MetaCyc_GJBO_1874_MONOMER

532. MNXR22956_i, EC 4.2.1.17
   a cis-2-enoyl-CoA + H2O ⇌ a (3R)-3-hydroxyacyl-CoA  (intracellular)
   Genes: MetaCyc_GJBO_30_MONOMER or MetaCyc_GJBO_270_MONOMER or MetaCyc_GJBO_364_MONOMER or MetaCyc_GJBO_376_MONOMER or MetaCyc_GJBO_554_MONOMER or MetaCyc_GJBO_1172_MONOMER or MetaCyc_GJBO_1173_MONOMER or MetaCyc_GJBO_1226_MONOMER or MetaCyc_GJBO_1245_MONOMER or MetaCyc_GJBO_3326_MONOMER or MetaCyc_GJBO_3480_MONOMER or MetaCyc_GJBO_3734_MONOMER or MetaCyc_GJBO_4223_MONOMER or MetaCyc_GJBO_335_MONOMER or MetaCyc_GJBO_472_MONOMER or MetaCyc_GJBO_794_MONOMER or MetaCyc_GJBO_828_MONOMER or MetaCyc_GJBO_1131_MONOMER or MetaCyc_GJBO_1145_MONOMER or MetaCyc_GJBO_1185_MONOMER or MetaCyc_GJBO_1236_MONOMER or MetaCyc_GJBO_1254_MONOMER or MetaCyc_GJBO_1261_MONOMER or MetaCyc_GJBO_1957_MONOMER or MetaCyc_GJBO_2537_MONOMER or MetaCyc_GJBO_2591_MONOMER or MetaCyc_GJBO_3329_MONOMER or MetaCyc_GJBO_3956_MONOMER or MetaCyc_GJBO_4422_MONOMER or MetaCyc_GJBO_4790_MONOMER

533. MNXR22911_i, EC 4.2.1.119
   H2O + a trans-2-enoyl-CoA ⇌ a (3R)-3-hydroxyacyl-CoA  (intracellular)
   Genes: MetaCyc_GJBO_30_MONOMER or MetaCyc_GJBO_270_MONOMER or MetaCyc_GJBO_364_MONOMER or MetaCyc_GJBO_376_MONOMER or MetaCyc_GJBO_554_MONOMER or MetaCyc_GJBO_1172_MONOMER or MetaCyc_GJBO_1173_MONOMER or MetaCyc_GJBO_1226_MONOMER or MetaCyc_GJBO_1245_MONOMER or MetaCyc_GJBO_3326_MONOMER or MetaCyc_GJBO_3480_MONOMER or MetaCyc_GJBO_3734_MONOMER or MetaCyc_GJBO_4223_MONOMER

534. MNXR62624_i, EC 1.1.1.36
   H(+) + β-ketovaleryl-CoA + NADPH ⇌ (R)-3-hydroxyvaleryl-CoA + NADP(+)  (intracellular)

535. RXN0-7020
   2,5-didehydro-D-gluconate + NADPH + H(+) ⇌ 2-dehydro-L-idonate + NADP(+)  (intracellular)
   Genes: MetaCyc_GJBO_2652_MONOMER

536. 5-dehydro-D-gluconate:NADP+ 2-oxidoreductase (MNXR10005_i), EC 1.1.1.-, 1.1.1.215
   H(+) + NADPH + 2,5-didehydro-D-gluconate ⇌ NADP(+) + 5-dehydro-D-gluconate  (intracellular)
   Genes: MetaCyc_GJBO_2714_MONOMER

537. RXN-14023
   glycolaldehyde + H(+) + NADPH ⇌ ethylene glycol + NADP(+)  (intracellular)
   Genes: MetaCyc_GJBO_4021_MONOMER or MetaCyc_GJBO_4188_MONOMER or MetaCyc_GJBO_4755_MONOMER or MetaCyc_GJBO_4773_MONOMER or MetaCyc_GJBO_5013_MONOMER

538. MNXR62516_i, EC 1.2.1.-
   H(+) + H(+) + apo-4'-lycopenoate + NADPH ⇌ apo-4'-lycopenal + H2O + NADP(+)  (intracellular)
   Genes: MetaCyc_GJBO_4021_MONOMER or MetaCyc_GJBO_4188_MONOMER or MetaCyc_GJBO_4755_MONOMER or MetaCyc_GJBO_4773_MONOMER or MetaCyc_GJBO_5013_MONOMER

539. NADH:acceptor oxidoreductase (MNXR56309_i), EC 1.6.99.3, 1.6.99.5
   H(+) + NADH(2-) + an oxidized electron acceptor ⇌ AH2 + NAD(+)  (intracellular)
   Genes: MetaCyc_GJBO_914_MONOMER or MetaCyc_GJBO_3989_MONOMER or MetaCyc_GJBO_4011_MONOMER

540. Isoquinoline:acceptor 1-oxidoreductase (hydroxylating) (MNXR56450_i), EC 1.3.99.16
   H2O + isoquinoline + an oxidized electron acceptor ⇌ AH2 + isoquinolin-1(2H)-one  (intracellular)
   Genes: MetaCyc_GJBO_2962_MONOMER or MetaCyc_GJBO_2963_MONOMER or MetaCyc_GJBO_4189_MONOMER

541. (R)-2-hydroxy-acid:acceptor 2-oxidoreductase (MNXR56597_i), EC 1.1.99.6
   pyruvate + AH2 ⇌ (R)-lactate + an oxidized electron acceptor  (intracellular)
   Genes: MetaCyc_GJBO_753_MONOMER

542. MNXR63676_i
   AH2 + benzoylsuccinyl-CoA ⇌ 2-carboxymethyl-3-hydroxyphenylpropionyl-CoA + an oxidized electron acceptor  (intracellular)
   Genes: MetaCyc_GJBO_3406_MONOMER

543. hydrogen:(acceptor) oxidoreductase (MNXR57817_i), EC 1.12.1.2, 1.12.2.1, 1.12.99.6
   AH2 ⇌ an oxidized electron acceptor + H2  (intracellular)

544. MNXR49244_i, EC 1.1.5.-
   pyruvate + an electron-transfer-related quinol ⇌ an electron-transfer-related quinone + (R)-lactate  (intracellular)

545. MNXR26379_i, EC 1.17.1.4
   2 H(+) + NADH(2-) + urate ⇌ 9H-xanthine + H2O + NAD(+)  (intracellular)
   Genes: MetaCyc_GJBO_3996_MONOMER or MetaCyc_GJBO_3994_MONOMER or MetaCyc_GJBO_3995_MONOMER

546. MNXR23951_i, EC 1.3.1.9
   H(+) + NADH(2-) + a trans-Δ2-decenoyl-[acp] ⇌ a decanoyl-[acp] + NAD(+)  (intracellular)
   Genes: MetaCyc_GJBO_632_MONOMER

547. MNXR22092_i, EC 1.18.1.3
   H(+) + a reduced 2[4Fe-4s] ferredoxin + NAD(+) ⇌ NADH(2-) + an oxidized 2[4Fe-4s] ferredoxin  (intracellular)
   Genes: MetaCyc_GJBO_1413_MONOMER or MetaCyc_GJBO_3798_MONOMER

548. MNXR23954_i, EC 1.3.1.9
   H(+) + NADH(2-) + a trans hexadecenoyl-[acp] ⇌ a palmitoyl-[acp] + NAD(+)  (intracellular)
   Genes: MetaCyc_GJBO_632_MONOMER

549. MNXR20352_i, EC 1.18.1.3
   H(+) + 2 a reduced [2Fe-2S] ferredoxin + NAD(+) ⇌ NADH(2-) + 2 an oxidized [2Fe-2S] ferredoxin  (intracellular)
   Genes: MetaCyc_GJBO_1413_MONOMER or MetaCyc_GJBO_3798_MONOMER

550. MNXR23950_i, EC 1.3.1.9
   H(+) + NADH(2-) + a trans oct-2-enoyl-[acp] ⇌ an octanoyl-[acp] + NAD(+)  (intracellular)
   Genes: MetaCyc_GJBO_632_MONOMER

551. MNXR23934_i, EC 1.3.1.9
   H(+) + NADH(2-) + a trans-octadec-2-enoyl-[acp] ⇌ a stearoyl-[acp] + NAD(+)  (intracellular)

552. MNXR23949_i, EC 1.3.1.9
   H(+) + NADH(2-) + a trans hex-2-enoyl-[acp] ⇌ a hexanoyl-[acp] + NAD(+)  (intracellular)

553. MNXR23952_i, EC 1.3.1.9
   H(+) + NADH(2-) + a trans dodec-2-enoyl-[acp] ⇌ a dodecanoyl-[acp] + NAD(+)  (intracellular)

554. acyl-[acyl-carrier-protein]:NAD+ oxidoreductase (MNXR56671_i), EC 1.3.1.9
   H(+) + NADH(2-) + a trans-2-enoyl-[acyl-carrier protein] ⇌ NAD(+) + acyl-[acyl-carrier protein]  (intracellular)
   Genes: MetaCyc_GJBO_632_MONOMER

555. MNXR64215_i, EC 1.1.1.-
   H2O + 2 NAD(+) + UDP-N-acetyl-alpha-D-mannosamine ⇌ 3 H(+) + 2 NADH(2-) + UDP-N-acetyl-beta-D-mannosaminouronate  (intracellular)
   Genes: MetaCyc_GJBO_4093_MONOMER

556. MNXR56888_i, EC 2.4.1.180
   H(+) + UDP + beta-D-ManNAcA-(1->4)-alpha-D-GlcNAc-1-diphospho-ditrans,octacis-undecaprenol ⇌ N-acetyl-D-glucosaminyldiphospho-ditrans,octacis-undecaprenol + UDP-N-acetyl-beta-D-mannosaminouronate  (intracellular)

557. UDP-N-acetyl-D-glucosamine:undecaprenyl-phosphate N-acetyl-D-glucosamine phosphotransferase (MNXR39721_i), EC 2.7.8.33
   UDP-N-acetyl-alpha-D-glucosamine(2-) + ditrans,octacis-undecaprenyl phosphate ⇌ N-acetyl-D-glucosaminyldiphospho-ditrans,octacis-undecaprenol + UMP(2-)  (intracellular)
   Genes: MetaCyc_GJBO_4094_MONOMER

558. RXN-14025
   UMP(2-) + H2O ⇌ uridine + phosphate  (intracellular)

559. MNXR6175_i, EC 3.2.2.3
   H2O + uridine ⇌ uracil + aldehydo-D-ribose  (intracellular)

560. MNXR20082_i, EC 3.2.2.7
   H2O + adenosine ⇌ adenine + aldehydo-D-ribose  (intracellular)

561. MNXR24255_i
   beta-D-ribose ⇌ aldehydo-D-ribose  (intracellular)

562. MNXR5507_i, EC 3.2.2.-
   H2O + cytidine ⇌ aldehydo-D-ribose + cytosine  (intracellular)

563. MNXR24120_i, EC 2.4.99.17
   2 H(+) + an epoxyqueuosine34 in tRNA + adenine + L-methionine zwitterion ⇌ a 7-aminomethyl-7-deazaguanosine34 in tRNA + S-adenosyl-L-methionine  (intracellular)
   Genes: MetaCyc_GJBO_3700_MONOMER

564. MNXR63854_i, EC 2.4.2.29
   7-ammoniomethyl-7-deazaguanine + a guanine34 in tRNA ⇌ a 7-aminomethyl-7-deazaguanosine34 in tRNA + guanine  (intracellular)
   Genes: MetaCyc_GJBO_3701_MONOMER

565. MNXR62085_i, EC 2.4.2.29
   H(+) + queuine + a guanine34 in tRNA ⇌ guanine + queuosine at position 34 of a tRNA  (intracellular)
   Genes: MetaCyc_GJBO_3701_MONOMER

566. MNXR49556_i
   an epoxyqueuosine34 in tRNA ⇌ queuosine at position 34 of a tRNA  (intracellular)

567. MNXR61481_i, EC 2.1.1.113
   H(+) + S-adenosyl-L-homocysteine + a DNA-N4-methylcytosine ⇌ DNA-Cytosines + S-adenosyl-L-methionine  (intracellular)
   Genes: MetaCyc_GJBO_1312_MONOMER

568. MNXR24845_i, EC 2.1.1.33
   S-adenosyl-L-homocysteine + N7-methylguanine46 in tRNA ⇌ guanine46 in tRNA + S-adenosyl-L-methionine  (intracellular)
   Genes: MetaCyc_GJBO_4386_MONOMER

569. R02961 (MNXR19359_i), EC 2.1.1.72
   H(+) + DNA-6-Methyl-Amino-Purines + S-adenosyl-L-homocysteine ⇌ DNA-Adenines + S-adenosyl-L-methionine  (intracellular)
   Genes: MetaCyc_GJBO_2834_MONOMER or MetaCyc_GJBO_4051_MONOMER or MetaCyc_GJBO_4300_MONOMER

570. MNXR49860_i, EC 2.8.1.-
   H(+) + S-adenosyl-L-homocysteine + 5'-deoxyadenosine + L-methionine zwitterion + an unsulfurated sulfur acceptor + 2-methylthio-N-6-isopentyl adenosine-37 tRNA ⇌ 2 S-adenosyl-L-methionine + N-6-isopentyl adenosine-37 tRNA + S-sulfanyl-[acceptor]  (intracellular)
   Genes: MetaCyc_GJBO_3708_MONOMER

571. MNXR49618_i
   an L-cysteine desulfurase + S-sulfanyl-[acceptor] ⇌ an [L-cysteine desulfurase]-S-sulfanyl-L-cysteine + a sulfur acceptor  (intracellular)
   Genes: MetaCyc_GJBO_2809_MONOMER

572. MNXR24160_i, EC 2.8.1.7
   L-cysteine zwitterion + an L-cysteine desulfurase ⇌ L-alanine zwitterion + an [L-cysteine desulfurase]-S-sulfanyl-L-cysteine  (intracellular)
   Genes: MetaCyc_GJBO_2809_MONOMER